# Cardiolipin Biosynthesis CL(16:0/18:1(9Z)/18:0/20:5(5Z,8Z,11Z,14Z,17Z)) (SMP0637085)

Organism: Rattus norvegicus
Category: Metabolite Pathway / Metabolic
Propagated by homology from SMP0206211

## Summary
Cardiolipin (CL) is an important component of the inner mitochondrial membrane where it constitutes about 20% of the total lipid composition. It is essential for the optimal function of numerous enzymes that are involved in mitochondrial energy metabolism (Wikipedia). Cardiolipin biosynthesis occurs mainly in the mitochondria, but there also exists an alternative synthesis route for CDP-diacylglycerol that takes place in the endoplasmic reticulum. This second route may supplement this pathway. All membrane-localized enzymes are coloured dark green in the image. First, dihydroxyacetone phosphate (or glycerone phosphate) from glycolysis is used by the cytosolic enzyme glycerol-3-phosphate dehydrogenase [NAD(+)] to synthesize sn-glycerol 3-phosphate. Second, the mitochondrial outer membrane enzyme glycerol-3-phosphate acyltransferase esterifies an acyl-group to the sn-1 position of sn-glycerol 3-phosphate to form 1-acyl-sn-glycerol 3-phosphate (lysophosphatidic acid or LPA). Third, the enzyme 1-acyl-sn-glycerol-3-phosphate acyltransferase converts LPA into phosphatidic acid (PA or 1,2-diacyl-sn-glycerol 3-phosphate) by esterifying an acyl-group to the sn-2 position of the glycerol backbone. PA is then transferred to the inner mitochondrial membrane to continue cardiolipin synthesis. Fourth, magnesium-dependent phosphatidate cytidylyltransferase catalyzes the conversion of PA into CDP-diacylglycerol. Fifth, CDP-diacylglycerol--glycerol-3-phosphate 3-phosphatidyltransferase synthesizes phosphatidylglycerophosphate (PGP). Sixth, phosphatidylglycerophosphatase and protein-tyrosine phosphatase dephosphorylates PGP to form phosphatidylglycerol (PG). Last, cardiolipin synthase catalyzes the synthesis of cardiolipin by transferring a phosphatidyl group from a second CDP-diacylglycerol to PG. It requires a divalent metal cation cofactor.

## References
PMID 15057822, PMID 22673903, PMID 15489334, PMID 15632090